output_orthofinder_from_IAI1 (PaulineGHG/aucomana): L-lysine biosynthesis VI
Organism: an organism or community that the file does not name
6 reactions and 8 genes.

1. aspartate-semialdehyde dehydrogenase, NAD(P)-binding (ASPARTATE-SEMIALDEHYDE-DEHYDROGENASE-RXN)
   NADP+ + L-aspartate 4-semialdehyde + phosphate <-> L-aspartyl-4-phosphate + NADPH + H+  (cytosol)
   Genes: SF3456

2. fused aspartokinase I; homoserine dehydrogenase I (ASPARTATEKIN-RXN)
   L-aspartate + ATP -> L-aspartyl-4-phosphate + ADP  (cytosol)
   Genes: (SF0002) or (SF4181) or (SF4018)

3. diaminopimelate epimerase (DIAMINOPIMEPIM-RXN)
   L,L-diaminopimelate <-> meso-diaminopimelate  (cytosol)
   Genes: SF3887

4. diaminopimelate decarboxylase, PLP-binding (DIAMINOPIMDECARB-RXN)
   meso-diaminopimelate + H+ -> L-lysine + CO2  (cytosol)
   Genes: SF2848

5. dihydrodipicolinate synthase (DIHYDRODIPICSYN-RXN)
   pyruvate + L-aspartate 4-semialdehyde -> (2S,4S)-4-hydroxy-2,3,4,5-tetrahydrodipicolinate + H2O + H+  (cytosol)
   Genes: SF2521

6. dihydrodipicolinate reductase (RXN-14014)
   (2S,4S)-4-hydroxy-2,3,4,5-tetrahydrodipicolinate + NAD(P)H + H+ -> (S)-2,3,4,5-tetrahydrodipicolinate + NAD(P)+ + H2O  (cytosol)
   Genes: SF0028

Genes: SF3456, SF0002, SF4181, SF4018, SF2848, SF3887, SF2521, SF0028